Folate Metabolism in an organism or community that the file does not name
Subsystem of ModelinRefCondition_25dhpp (SystemsBioinformatics/cbmpy), a genome-scale metabolic model of an organism or community that the file does not name. It holds 12 reactions.
The model file names no subsystems; reactions are grouped by the subsystem or pathway that their identifiers have in BiGG, VMH, KEGG or MetaCyc, so a group may be only a fragment of its pathway.

reaction | equation | compartment | EC | gene rule | PMID
2-amino-4-hydroxy-6-hydroxymethyldihydropteridine diphosphokinase | ATP + 2-Amino-4-hydroxy-6-hydroxymethyl-7,8-dihydropteridine -> H+ + AMP + 2-Amino-4-hydroxy-6-hydroxymethyl-7,8-dihydropteridine diphosphate | cytosol | - | - | -
dihydropteroate synthase | 2-Amino-4-hydroxy-6-hydroxymethyl-7,8-dihydropteridine diphosphate + 4-Aminobenzoate -> Diphosphate + Dihydropteroate | cytosol | 2.5.1.15 | - | -
aminomethyltransferase | H+ + 5-Formyltetrahydrofolate <-> H2O + 5,10-Methenyltetrahydrofolate | cytosol | - | - | -
methenyltetrahydrofolate cyclohydrolase | H2O + 5,10-Methenyltetrahydrofolate <-> H+ + 10-Formyltetrahydrofolate | cytosol | 1.5.1.15, 3.5.4.9 | - | -
formyltetrahydrofolate deformylase | H2O + 10-Formyltetrahydrofolate -> H+ + 5,6,7,8-Tetrahydrofolate + Formate | cytosol | 3.5.1.10 | - | -
formate-tetrahydrofolate ligase | ATP + 5,6,7,8-Tetrahydrofolate + Formate -> ADP + Phosphate + 10-Formyltetrahydrofolate | cytosol | 6.3.4.3 | - | -
Glycine Cleavage System | NAD+ + 5,6,7,8-Tetrahydrofolate + Glycine -> NADH + CO2 + Ammonium + 5,10-Methylenetetrahydrofolate | cytosol | 1.4.4.2, 1.8.1.4, 2.1.2.10 | - | -
5,10-methylenetetrahydrofolate reductase (NADH) | 2 H+ + NADH + 5,10-Methylenetetrahydrofolate -> NAD+ + 5-Methyltetrahydrofolate | cytosol | 1.5.1.20 | - | -
methylenetetrahydrofolate dehydrogenase (NADP) | NADP+ + 5,10-Methylenetetrahydrofolate -> NADPH + 5,10-Methenyltetrahydrofolate | cytosol | 1.5.1.5 | - | -
methylenetetrahydrofolate dehydrogenase (NAD) | NAD+ + 5,10-Methylenetetrahydrofolate -> NADH + 5,10-Methenyltetrahydrofolate | cytosol | 1.5.1.15 | - | -
Tetrahydrofolate_L-glutamate gamma-ligase (ADP-forming) | ATP + L-Glutamate + 5,6,7,8-Tetrahydrofolate <-> ADP + H+ + Phosphate + Tetrahydrofolyl-[Glu](2) | cytosol | 6.3.2.17 | - | -
Glycolaldehyde dehydrogenase | NAD+ + H2O + Glycolaldehyde -> 2 H+ + NADH + Glycolate | cytosol | 1.2.1.21 | - | -